One subsystem of 571.706 (emmamglass/ProbioticsAndWomensHealth), a genome-scale metabolic model of Klebsiella oxytoca: 8 reactions and 9 genes.
The model file names no subsystems; reactions are grouped by the subsystem or pathway that their identifiers have in BiGG, VMH, KEGG or MetaCyc, so a group may be only a fragment of its pathway.
The model names genes by KEGG entries, such as kox:KOX_01940. These are probably homologs, not this organism's own genes.

1. (S,S)-Butane-2,3-diol:NAD+ oxidoreductase, EC 1.1.1.76
   (S,S)-2,3-Butanediol + NAD ⇌ NADH + H+ + ACTN  (cytosol)
   Genes: kox:KOX_01940 or kox:KOX_13840 or koe:A225_3354

2. Acetoin:NAD+ oxidoreductase, EC 1.1.1.-, 1.1.1.304, 1.1.1.5
   ACTN + NAD ⇌ DTYL + NADH + H+  (cytosol)
   Genes: kox:KOX_01940 or kox:KOX_13840 or koe:A225_3354

3. (R)-Acetoin:NAD+ oxidoreductase, EC 1.1.1.303
   (-)-acetoin + NAD ⇌ NADH + H+ + DTYL  (cytosol)
   Genes: kox:KOX_01940 or kox:KOX_13840 or koe:A225_3354

4. (R,R)-Butane-2,3-diol:NAD+ oxidoreductase, EC 1.1.1.4
   BDOH + NAD ⇌ NADH + H+ + ACTN  (cytosol)
   Genes: kox:KOX_01940 or kox:KOX_13840 or koe:A225_3354

5. butanal dehydrogenase, EC 1.2.1.10, 1.2.1.57, 1.2.1.87
   Butanal + NAD + CoA ⇌ NADH + H+ + Butyryl-CoA  (cytosol)
   Genes: kox:KOX_22675 or str:Sterm_1044 or koc:AB185_18845

6. Butanoyl-Coa:Phosphate Butanoyltransferase, EC 2.3.1.19
   Phosphate + Butyryl-CoA ⇌ Butanoylphosphate + CoA  (cytosol)
   Genes: gem:GM21_1110

7. (R)-Malate:NAD+ oxidoreductase (decarboxylating), EC 1.1.1.83
   D-Malate + NAD ⇌ NADH + CO2 + Pyruvate  (cytosol)
   Genes: kox:KOX_16905

8. (S)-2-Hydroxy-2-Methyl-3-Oxobutanoate Carboxy-Lyase, EC 4.1.1.5
   H+ + (2S)-2-hydroxy-2-methyl-3-oxobutanoate → CO2 + (-)-acetoin  (cytosol)
   Genes: kox:KOX_22365

Subsystem: Butanoate metabolism